One subsystem of AGORA2 Staphylococcus epidermidis NIH04003, a genome-scale metabolic model of Staphylococcus epidermidis NIH04003, version 2.01: 13 reactions and 15 genes.

1. 5aizc decarboxylase, EC 4.1.1.21
   5-amino-1-(5-phospho-D-ribosyl)imidazole-4-carboxylate + H+ -> 5-amino-1-(5-phospho-D-ribosyl)imidazole + CO2  (cytosol)
   Genes: (HMPREF1387_RS09255 and HMPREF1387_RS09260) or HMPREF1387_RS09255 or HMPREF1387_RS09260

2. 5-Hydroxyisourate amidohydrolase
   5-Hydroxyisourate + H2O <-> 5-Hydroxy-2-oxo-4-ureido-2,5-dihydro-1H-imidazole-5-carboxylate + H+  (cytosol)
   Genes: EQW00_RS08235 [WP_001830129.1] or HMPREF1387_RS08695

3. adenosine hydrolase, EC 3.2.2.8
   Adenosine + H2O -> Adenine + D-ribose  (cytosol)
   Genes: HMPREF1387_RS09295

4. Purine-Nucleoside Phosphorylase (Deoxyadenosine), EC 2.4.2.1
   2-deoxyadenosine + phosphate <-> 2-Deoxy-D-ribose 1-phosphate + Adenine  (cytosol)
   Genes: HMPREF1387_RS00495 or WP_002440540.1

5. Purine-Nucleoside Phosphorylase (Deoxyguanosine), EC 2.4.2.1, 2.4.2.4
   Deoxyguanosine + phosphate <-> 2-Deoxy-D-ribose 1-phosphate + Guanine  (cytosol)
   Genes: HMPREF1387_RS00495 or WP_002440540.1

6. Purine-Nucleoside Phosphorylase (Deoxyinosine), EC 2.4.2.1, 2.4.2.4
   Deoxyinosine + phosphate <-> 2-Deoxy-D-ribose 1-phosphate + Hypoxanthine  (cytosol)
   Genes: HMPREF1387_RS00495 or WP_002440540.1

7. Purine-Nucleoside Phosphorylase (Inosine), EC 2.4.2.1, 2.4.2.15
   Inosine + phosphate <-> Hypoxanthine + alpha-D-Ribose 1-phosphate  (cytosol)
   Genes: HMPREF1387_RS00495 or WP_002440540.1

8. Purine nucleoside:orthophosphate ribosyltransferase
   Nebularine + phosphate <-> Purine + alpha-D-Ribose 1-phosphate  (cytosol)
   Genes: WP_002440540.1

9. Purine-Nucleoside Phosphorylase (Guanosine), EC 2.4.2.1, 2.4.2.15
   Guanosine + phosphate <-> Guanine + alpha-D-Ribose 1-phosphate  (cytosol)
   Genes: HMPREF1387_RS00495 or WP_002440540.1

10. Urate-3-ribonucleoside:orthophosphate D-ribosyltransferase
   phosphate + Urate-3-ribonucleoside <-> alpha-D-Ribose 1-phosphate + Urate  (cytosol)
   Genes: WP_002440546.1 or HMPREF1387_RS00505

11. Allantoate amidinohydrolase, EC 3.5.3.4
   allantoate + H2O <-> (-)-Ureidoglycolate + Urea  (cytosol)
   Genes: hutG [WP_001831441.1]

12. xanthine phosphoribosyltransferase, EC 2.4.2.22, 2.4.2.8
   5-Phospho-alpha-D-ribose 1-diphosphate + Xanthine -> Diphosphate + Xanthosine 5-phosphate  (cytosol)
   Genes: 1155132.3.2022.peg

13. Xanthine phosphoribosyltransferase, reversible, EC 2.4.2.22, 2.4.2.8
   Diphosphate + Xanthosine 5-phosphate <-> 5-Phospho-alpha-D-ribose 1-diphosphate + Xanthine  (cytosol)
   Genes: (hpt [WP_001832216.1] or HMPREF1387_RS00215) or (xpt [WP_001829410.1] or HMPREF1387_RS01640)

Subsystem: Purine catabolism